A3M17 (sirno/niche_expansion_data): Fatty acid synthesis
Organism: an organism or community that the file does not name
14 reactions and 11 genes.
The model file names no subsystems; reactions are grouped by the subsystem or pathway that their identifiers have in BiGG, VMH, KEGG or MetaCyc, so a group may be only a fragment of its pathway.

- Acetoacetyl-ACP + 11 H+ + 3 Malonyl-[acyl-carrier protein] + 8 NADPH -> 3 Acyl carrier protein + 3 CO2 + Decanoyl-ACP (n-C10:0ACP) + 4 H2O + 8 NADP+ in the cytosol. Fatty acid biosynthesis (n-C10:0), encoded by SEED_fig_6666666_289164_peg_1491 or SEED_fig_6666666_289164_peg_3739.
- Decanoyl-ACP (n-C10:0ACP) + 3 H+ + Malonyl-[acyl-carrier protein] + 2 NADPH -> Acyl carrier protein + CO2 + Dodecanoyl-ACP (n-C12:0ACP) + H2O + 2 NADP+ in the cytosol. Fatty acid biosynthesis (n-C12:0), encoded by SEED_fig_6666666_289164_peg_1491 or SEED_fig_6666666_289164_peg_3739.
- Dodecanoyl-ACP (n-C12:0ACP) + 3 H+ + Malonyl-[acyl-carrier protein] + 2 NADPH -> Acyl carrier protein + CO2 + H2O + Myristoyl-ACP (n-C14:0ACP) + 2 NADP+ in the cytosol. Fatty acid biosynthesis (n-C14:0), encoded by SEED_fig_6666666_289164_peg_1491 or SEED_fig_6666666_289164_peg_3739.
- 3 H+ + Malonyl-[acyl-carrier protein] + Myristoyl-ACP (n-C14:0ACP) + 2 NADPH -> Acyl carrier protein + CO2 + H2O + 2 NADP+ + Palmitoyl-ACP (n-C16:0ACP) in the cytosol. Fatty acid biosynthesis (n-C16:0), encoded by SEED_fig_6666666_289164_peg_1491 or SEED_fig_6666666_289164_peg_3739.
- 3 H+ + Malonyl-[acyl-carrier protein] + 2 NADPH + Palmitoyl-ACP (n-C16:0ACP) -> Acyl carrier protein + CO2 + H2O + 2 NADP+ + Octadecanoyl-ACP (n-C18:0ACP) in the cytosol. Fatty acid biosynthesis (n-C18:0), encoded by SEED_fig_6666666_289164_peg_1491 or SEED_fig_6666666_289164_peg_3739.
- 2 H+ + Malonyl-[acyl-carrier protein] + NADPH + Palmitoyl-ACP (n-C16:0ACP) -> Acyl carrier protein + CO2 + H2O + NADP+ + Cis-octadec-11-enoyl-[acyl-carrier protein] (n-C18:1) in the cytosol. Fatty acid biosynthesis (n-C18:1), encoded by SEED_fig_6666666_289164_peg_1491 or SEED_fig_6666666_289164_peg_3739.
- 2 H+ + Malonyl-[acyl-carrier protein] + NADPH + Palmitoyl-ACP (n-C16:0ACP) -> (R)-3-Hydroxyoctadecanoyl-[acyl-carrier protein] + Acyl carrier protein + CO2 + NADP+ in the cytosol. KAS HP2, encoded by SEED_fig_6666666_289164_peg_1491 or SEED_fig_6666666_289164_peg_3739 or (SEED_fig_6666666_289164_peg_1597 and SEED_fig_6666666_289164_peg_4124).
- 2 H+ + Malonyl-[acyl-carrier protein] + Myristoyl-ACP (n-C14:0ACP) + NADPH -> Acyl carrier protein + CO2 + H2O + Cis-hexadec-9-enoyl-[acyl-carrier protein] (n-C16:1) + NADP+ in the cytosol. Fatty acid biosynthesis (n-C16:1), encoded by SEED_fig_6666666_289164_peg_1491 or SEED_fig_6666666_289164_peg_3739.
- 2 H+ + Malonyl-[acyl-carrier protein] + Myristoyl-ACP (n-C14:0ACP) + NADPH -> R-3-hydroxypalmitoyl-[acyl-carrier protein] + Acyl carrier protein + CO2 + NADP+ in the cytosol. KAS HP, encoded by SEED_fig_6666666_289164_peg_1491 or SEED_fig_6666666_289164_peg_3739.
- Dodecanoyl-ACP (n-C12:0ACP) + 2 H+ + Malonyl-[acyl-carrier protein] + NADPH -> Acyl carrier protein + CO2 + H2O + NADP+ + Cis-tetradec-7-enoyl-[acyl-carrier protein] (n-C14:1) in the cytosol. Fatty acid biosynthesis (n-C14:1), encoded by SEED_fig_6666666_289164_peg_1491 or SEED_fig_6666666_289164_peg_3739.
- Acetoacetyl-ACP + 23 H+ + 7 Malonyl-[acyl-carrier protein] + 16 NADPH -> 7 Acyl carrier protein + 7 CO2 + 8 H2O + 16 NADP+ + Octadecanoyl-ACP (n-C18:0ACP) in the cytosol. C180SN, encoded by SEED_fig_6666666_289164_peg_1597 and SEED_fig_6666666_289164_peg_4124.
- Acetyl-CoA + 23 H+ + 8 Malonyl-CoA + 16 NADPH -> 8 CO2 + 9 CoA + 7 H2O + 16 NADP+ + Octadecanoate (n-C18:0) in the cytosol. B-ketoacyl synthetase (octadecanoate) (EC 2.3.1.41), encoded by (SEED_fig_6666666_289164_peg_4082 and SEED_fig_6666666_289164_peg_666) or (SEED_fig_6666666_289164_peg_1187 and SEED_fig_6666666_289164_peg_1955 and SEED_fig_6666666_289164_peg_3553 and SEED_fig_6666666_289164_peg_772 and SEED_fig_6666666_289164_peg_777) or (SEED_fig_6666666_289164_peg_1597 and SEED_fig_6666666_289164_peg_3553 and SEED_fig_6666666_289164_peg_666 and SEED_fig_6666666_289164_peg_772 and SEED_fig_6666666_289164_peg_777).
- Acetyl-CoA + 22 H+ + 8 Malonyl-CoA + 15 NADPH -> 8 CO2 + 9 CoA + 7 H2O + 15 NADP+ + Octadecenoate (n-C18:1) in the cytosol. B-ketoacyl synthetase (n-C18:1), encoded by (SEED_fig_6666666_289164_peg_4082 and SEED_fig_6666666_289164_peg_666) or (SEED_fig_6666666_289164_peg_1187 and SEED_fig_6666666_289164_peg_1955 and SEED_fig_6666666_289164_peg_3553 and SEED_fig_6666666_289164_peg_772 and SEED_fig_6666666_289164_peg_777) or (SEED_fig_6666666_289164_peg_1597 and SEED_fig_6666666_289164_peg_3553 and SEED_fig_6666666_289164_peg_666 and SEED_fig_6666666_289164_peg_772 and SEED_fig_6666666_289164_peg_777).
- Acetyl-CoA + 19 H+ + 7 Malonyl-CoA + 13 NADPH -> 7 CO2 + 8 CoA + 6 H2O + Hexadecenoate (n-C16:1) + 13 NADP+ in the cytosol. B-ketoacyl synthetase (n-C16:1), encoded by (SEED_fig_6666666_289164_peg_4082 and SEED_fig_6666666_289164_peg_666) or (SEED_fig_6666666_289164_peg_1187 and SEED_fig_6666666_289164_peg_1955 and SEED_fig_6666666_289164_peg_3553 and SEED_fig_6666666_289164_peg_772 and SEED_fig_6666666_289164_peg_777) or (SEED_fig_6666666_289164_peg_1597 and SEED_fig_6666666_289164_peg_3553 and SEED_fig_6666666_289164_peg_666 and SEED_fig_6666666_289164_peg_772 and SEED_fig_6666666_289164_peg_777).

Genes: SEED_fig_6666666_289164_peg_1491, SEED_fig_6666666_289164_peg_3739, SEED_fig_6666666_289164_peg_1597, SEED_fig_6666666_289164_peg_4124, SEED_fig_6666666_289164_peg_4082, SEED_fig_6666666_289164_peg_666, SEED_fig_6666666_289164_peg_1187, SEED_fig_6666666_289164_peg_1955, SEED_fig_6666666_289164_peg_3553, SEED_fig_6666666_289164_peg_772, SEED_fig_6666666_289164_peg_777